A KEGG organism pathway
Organism: Hyphomicrobium denitrificans 1NES1 (Prokaryotes > Bacteria > Alphaproteobacteria > Hyphomicrobium)
Projected from a reference pathway through KEGG orthologs, so not all of it need apply to this organism.
Only part of this genome's gene assignments is listed here.

Reaction sequence 1:
1. 5-Phospho-alpha-D-ribose 1-diphosphate <=> 1-(5-Phospho-D-ribosyl)-ATP. 1-(5-Phospho-D-ribosyl)-ATP + Diphosphate <=> ATP + 5-Phospho-alpha-D-ribose 1-diphosphate (R01071, EC 2.4.2.17). Catalysed by ATP phosphoribosyltransferase: hisG (HYPDE_36453); ATP phosphoribosyltransferase regulatory subunit: hisZ (HYPDE_36458).
2. 1-(5-Phospho-D-ribosyl)-ATP => Phosphoribosyl-AMP. 1-(5-Phospho-D-ribosyl)-ATP + H2O <=> Phosphoribosyl-AMP + Diphosphate (R04035, EC 3.6.1.31). Catalysed by phosphoribosyl-ATP pyrophosphohydrolase: hisE (HYPDE_39783).
3. Phosphoribosyl-AMP => 5-(5-Phospho-D-ribosylaminoformimino)-1-(5-phosphoribosyl)-imidazole-4-carboxamide. Phosphoribosyl-AMP + H2O <=> 5-(5-Phospho-D-ribosylaminoformimino)-1-(5-phosphoribosyl)-imidazole-4-carboxamide (R04037, EC 3.5.4.19). Catalysed by phosphoribosyl-AMP cyclohydrolase: hisI (HYPDE_30753).
4. 5-(5-Phospho-D-ribosylaminoformimino)-1-(5-phosphoribosyl)-imidazole-4-carboxamide <=> N-(5'-Phospho-D-1'-ribulosylformimino)-5-amino-1-(5''-phospho-D-ribosyl)-4-imidazolecarboxamide (R04640, EC 5.3.1.16). Catalysed by phosphoribosylformimino-5-aminoimidazole carboxamide ribotide isomerase: HYPDE_40138; phosphoribosyl isomerase A: HYPDE_31278.
5. N-(5'-Phospho-D-1'-ribulosylformimino)-5-amino-1-(5''-phospho-D-ribosyl)-4-imidazolecarboxamide => D-erythro-1-(Imidazol-4-yl)glycerol 3-phosphate. N-(5'-Phospho-D-1'-ribulosylformimino)-5-amino-1-(5''-phospho-D-ribosyl)-4-imidazolecarboxamide + L-Glutamine <=> D-erythro-1-(Imidazol-4-yl)glycerol 3-phosphate + 1-(5'-Phosphoribosyl)-5-amino-4-imidazolecarboxamide + L-Glutamate (R04558, EC 4.3.2.10). Catalysed by imidazole glycerol-phosphate synthase subunit HisF: HYPDE_40158; imidazole glycerol-phosphate synthase subunit HisH: hisH (HYPDE_40118).
6. D-erythro-1-(Imidazol-4-yl)glycerol 3-phosphate => 3-(Imidazol-4-yl)-2-oxopropyl phosphate. D-erythro-1-(Imidazol-4-yl)glycerol 3-phosphate <=> 3-(Imidazol-4-yl)-2-oxopropyl phosphate + H2O (R03457, EC 4.2.1.19). Catalysed by imidazoleglycerol-phosphate dehydratase: HYPDE_40108.
7. 3-(Imidazol-4-yl)-2-oxopropyl phosphate <=> L-Histidinol phosphate. L-Histidinol phosphate + 2-Oxoglutarate <=> 3-(Imidazol-4-yl)-2-oxopropyl phosphate + L-Glutamate (R03243, EC 2.6.1.9). Catalysed by histidinol-phosphate aminotransferase: HYPDE_34053, HYPDE_37578.
8. L-Histidinol phosphate => L-Histidinol. L-Histidinol phosphate + H2O <=> L-Histidinol + Orthophosphate (R03013, EC 3.1.3.15). Catalysed by histidinol-phosphatase: HYPDE_36853.
9. L-Histidinol => L-Histidinal. L-Histidinol + NAD+ <=> L-Histidinal + NADH + H+ (R03012, EC 1.1.1.23). Catalysed by histidinol dehydrogenase: hisD (HYPDE_37223).
10. L-Histidinal => L-Histidine. L-Histidinal + H2O + NAD+ <=> L-Histidine + NADH + H+ (R01163, EC 1.1.1.23). Catalysed by histidinol dehydrogenase: hisD.

Further reactions:
* L-Glutamate + L-Cysteine => gamma-L-Glutamyl-L-cysteine. ATP + L-Glutamate + L-Cysteine <=> ADP + Orthophosphate + gamma-L-Glutamyl-L-cysteine (R00894, EC 6.3.2.2). Catalysed by glutamate---cysteine ligase: HYPDE_36503.
* L-Histidine => Hercynine. L-Histidine + 3 S-Adenosyl-L-methionine + H+ <=> Hercynine + 3 S-Adenosyl-L-homocysteine (R01169, EC 2.1.1.44). Catalysed by L-histidine Nalpha-methyltransferase: HYPDE_23668.

Name of this pathway: Histidine metabolism - Hyphomicrobium denitrificans 1NES1
KEGG pathway hdt00340
Class: Metabolism > Amino acid metabolism

Modules complete in this genome:
* Histidine biosynthesis, PRPP => histidine (M00026)
